Metabolic pathways - Acidocella sp. MX-AZ03 (part 1 of 5)
KEGG pathway acim01100
Organism: Acidocella sp. MX-AZ03 (Prokaryotes > Bacteria > Alphaproteobacteria > Acidocella)
Genes are placed on KEGG's reference pathway by orthology. The organism may not use every step.
Class: Pathway map

Valine/isoleucine biosynthesis, pyruvate => valine / 2-oxobutanoate => isoleucine (module M00019, complete in this genome)
(1) Pyruvate <=> (S)-2-Acetolactate. (S)-2-Acetolactate + CO2 <=> 2 Pyruvate (R00226, EC 2.2.1.6). Catalysed by acetolactate synthase I/II/III large subunit: GT370_14640, GT370_16345; acetolactate synthase I/III small subunit: ilvN (GT370_16340).
(2) (S)-2-Acetolactate <=> 3-Hydroxy-3-methyl-2-oxobutanoic acid (R05071, EC 1.1.1.86). Catalysed by ketol-acid reductoisomerase: ilvC (GT370_16540).
(3) 3-Hydroxy-3-methyl-2-oxobutanoic acid => (R)-2,3-Dihydroxy-3-methylbutanoate. (R)-2,3-Dihydroxy-3-methylbutanoate + NADP+ <=> 3-Hydroxy-3-methyl-2-oxobutanoic acid + NADPH + H+ (R04440, EC 1.1.1.86). Catalysed by ketol-acid reductoisomerase: ilvC.
- Alternative to steps 2-3: (S)-2-Acetolactate => (R)-2,3-Dihydroxy-3-methylbutanoate. (R)-2,3-Dihydroxy-3-methylbutanoate + NADP+ <=> (S)-2-Acetolactate + NADPH + H+ (R04439, EC 1.1.1.86). Catalysed by ketol-acid reductoisomerase: ilvC.
(4) (R)-2,3-Dihydroxy-3-methylbutanoate <=> 3-Methyl-2-oxobutanoic acid. (R)-2,3-Dihydroxy-3-methylbutanoate <=> 3-Methyl-2-oxobutanoic acid + H2O (R04441, EC 4.2.1.9). Catalysed by dihydroxy-acid dehydratase: ilvD (GT370_09515).
(5) 3-Methyl-2-oxobutanoic acid <=> L-Valine. L-Valine + 2-Oxoglutarate <=> 3-Methyl-2-oxobutanoic acid + L-Glutamate (R01214, EC 2.6.1.42). Catalysed by branched-chain amino acid aminotransferase: GT370_14810.
(6) New starting compound: 2-Oxobutanoate <=> (S)-2-Aceto-2-hydroxybutanoate. Pyruvate + 2-Oxobutanoate <=> (S)-2-Aceto-2-hydroxybutanoate + CO2 (R08648, EC 2.2.1.6). Catalysed by acetolactate synthase I/II/III large subunit: GT370_14640, GT370_16345; acetolactate synthase I/III small subunit: ilvN.
(7) (S)-2-Aceto-2-hydroxybutanoate <=> (R)-3-Hydroxy-3-methyl-2-oxopentanoate (R05069, EC 1.1.1.86). Catalysed by ketol-acid reductoisomerase: ilvC.
(8) (R)-3-Hydroxy-3-methyl-2-oxopentanoate => (R)-2,3-Dihydroxy-3-methylpentanoate. (R)-2,3-Dihydroxy-3-methylpentanoate + NADP+ <=> (R)-3-Hydroxy-3-methyl-2-oxopentanoate + NADPH + H+ (R05068, EC 1.1.1.86). Catalysed by ketol-acid reductoisomerase: ilvC.
(9) (R)-2,3-Dihydroxy-3-methylpentanoate <=> (S)-3-Methyl-2-oxopentanoic acid. (R)-2,3-Dihydroxy-3-methylpentanoate <=> (S)-3-Methyl-2-oxopentanoic acid + H2O (R05070, EC 4.2.1.9). Catalysed by dihydroxy-acid dehydratase: ilvD.
(10) (S)-3-Methyl-2-oxopentanoic acid <=> L-Isoleucine. L-Isoleucine + 2-Oxoglutarate <=> (S)-3-Methyl-2-oxopentanoic acid + L-Glutamate (R02199, EC 2.6.1.42). Catalysed by branched-chain amino acid aminotransferase: GT370_14810.

Cobalamin biosynthesis, cobyrinate a,c-diamide => cobalamin (module M00122, complete in this genome)
(1) Cob(II)yrinate a,c diamide <=> Adenosyl cobyrinate a,c diamide. 2 ATP + 2 Cob(II)yrinate a,c diamide + [Reduced NADPH---hemoprotein reductase] <=> 2 Triphosphate + 2 Adenosyl cobyrinate a,c diamide + [Oxidized NADPH---hemoprotein reductase] (R12184, EC 2.5.1.17). Catalysed by cob(I)alamin adenosyltransferase: cobO (GT370_20560).
(2) Adenosyl cobyrinate a,c diamide <=> Adenosyl cobyrinate hexaamide. Adenosyl cobyrinate a,c diamide + 4 L-Glutamine + 4 ATP + 4 H2O <=> Adenosyl cobyrinate hexaamide + 4 L-Glutamate + 4 Orthophosphate + 4 ADP (R05225, EC 6.3.5.10). Catalysed by adenosylcobyric acid synthase: GT370_20565.
(3) Adenosyl cobyrinate hexaamide <=> Adenosyl cobinamide. ATP + Adenosyl cobyrinate hexaamide + (R)-1-Aminopropan-2-ol <=> ADP + Orthophosphate + Adenosyl cobinamide (R07302, EC 6.3.1.10). Catalysed by cobalamin biosynthesis protein CobC: cobD (GT370_20580); adenosylcobinamide-phosphate synthase: cbiB (GT370_20585).
(4) Adenosyl cobinamide <=> Adenosyl cobinamide phosphate. Adenosyl cobinamide + ATP <=> Adenosyl cobinamide phosphate + ADP (R05221, EC 2.7.1.156). Catalysed by adenosylcobinamide kinase / adenosylcobinamide-phosphate guanylyltransferase: cobU (GT370_20595). Alternatively: Adenosyl cobinamide + GTP <=> Adenosyl cobinamide phosphate + GDP (R06558, EC 2.7.1.156). Catalysed by adenosylcobinamide kinase / adenosylcobinamide-phosphate guanylyltransferase: cobU.
- Alternative to steps 3-4: Adenosyl cobyrinate hexaamide <=> Adenosyl cobinamide phosphate. Adenosyl cobyrinate hexaamide + D-1-Aminopropan-2-ol O-phosphate + ATP <=> Adenosyl cobinamide phosphate + ADP + Orthophosphate (R06529, EC 6.3.1.10). Catalysed by cobalamin biosynthesis protein CobC: cobD; adenosylcobinamide-phosphate synthase: cbiB.
(5) Adenosyl cobinamide phosphate <=> Adenosine-GDP-cobinamide. Adenosyl cobinamide phosphate + GTP <=> Adenosine-GDP-cobinamide + Diphosphate (R05222, EC 2.7.7.62). Catalysed by adenosylcobinamide kinase / adenosylcobinamide-phosphate guanylyltransferase: cobU.
(6) New starting compound: Dimethylbenzimidazole <=> N1-(5-Phospho-alpha-D-ribosyl)-5,6-dimethylbenzimidazole. Nicotinate D-ribonucleotide + Dimethylbenzimidazole <=> Nicotinate + N1-(5-Phospho-alpha-D-ribosyl)-5,6-dimethylbenzimidazole + H+ (R04148, EC 2.4.2.21). Catalysed by nicotinate-nucleotide--dimethylbenzimidazole phosphoribosyltransferase: cobT (GT370_20600).
(7) N1-(5-Phospho-alpha-D-ribosyl)-5,6-dimethylbenzimidazole <=> alpha-Ribazole. N1-(5-Phospho-alpha-D-ribosyl)-5,6-dimethylbenzimidazole + H2O <=> alpha-Ribazole + Orthophosphate (R04594, EC 3.1.3.73). Catalysed by alpha-ribazole phosphatase: GT370_20590.
(8) Adenosine-GDP-cobinamide + alpha-Ribazole <=> Cobamide coenzyme. Cobamide coenzyme + GMP <=> Adenosine-GDP-cobinamide + alpha-Ribazole (R05223, EC 2.7.8.26). Catalysed by adenosylcobinamide-GDP ribazoletransferase: GT370_20605.

Deoxyribonucleotide biosynthesis, ADP/GDP/CDP/UDP => dATP/dGTP/dCTP/dUTP (module M00053, complete in this genome)
(1) ADP <=> dADP. dADP + Thioredoxin disulfide + H2O <=> Thioredoxin + ADP (R02017, EC 1.17.4.1). Catalysed by ribonucleoside-diphosphate reductase alpha chain: GT370_11565, GT370_19245; ribonucleoside-diphosphate reductase beta chain: GT370_11570.
(2) dADP <=> dATP. ATP + dADP <=> ADP + dATP (R01137, EC 2.7.4.6). Catalysed by nucleoside-diphosphate kinase: ndk (GT370_14200).
(3) New starting compound: GDP <=> dGDP. dGDP + Thioredoxin disulfide + H2O <=> GDP + Thioredoxin (R02019, EC 1.17.4.1). Catalysed by ribonucleoside-diphosphate reductase alpha chain: GT370_11565, GT370_19245; ribonucleoside-diphosphate reductase beta chain: GT370_11570.
(4) dGDP <=> dGTP. ATP + dGDP <=> ADP + dGTP (R01857, EC 2.7.4.6). Catalysed by nucleoside-diphosphate kinase: ndk.
(5) New starting compound: CDP <=> dCDP. dCDP + Thioredoxin disulfide + H2O <=> Thioredoxin + CDP (R02024, EC 1.17.4.1). Catalysed by ribonucleoside-diphosphate reductase alpha chain: GT370_11565, GT370_19245; ribonucleoside-diphosphate reductase beta chain: GT370_11570.
(6) dCDP <=> dCTP. ATP + dCDP <=> ADP + dCTP (R02326, EC 2.7.4.6). Catalysed by nucleoside-diphosphate kinase: ndk.
(7) New starting compound: UDP <=> dUDP. dUDP + Thioredoxin disulfide + H2O <=> Thioredoxin + UDP (R02018, EC 1.17.4.1). Catalysed by ribonucleoside-diphosphate reductase alpha chain: GT370_11565, GT370_19245; ribonucleoside-diphosphate reductase beta chain: GT370_11570.
(8) dUDP <=> dUTP. ATP + dUDP <=> ADP + dUTP (R02331, EC 2.7.4.6). Catalysed by nucleoside-diphosphate kinase: ndk.

Citrate cycle, first carbon oxidation, oxaloacetate => 2-oxoglutarate (module M00010, complete in this genome)
(1) Oxaloacetate + Acetyl-CoA <=> Citrate. Citrate + CoA <=> Acetyl-CoA + H2O + Oxaloacetate (R00351, EC 2.3.3.1, 2.3.3.5). Catalysed by citrate synthase: gltA (GT370_06995); 2-methylcitrate synthase: prpC (GT370_12145).
(2) Citrate <=> Isocitrate. Citrate <=> cis-Aconitate + H2O (R01325, EC 4.2.1.3). Catalysed by aconitate hydratase: acnA (GT370_06695). Then: Isocitrate <=> cis-Aconitate + H2O (R01900, EC 4.2.1.3). Catalysed by aconitate hydratase: acnA. Alternatively: Citrate <=> Isocitrate (R01324, EC 4.2.1.3). Catalysed by aconitate hydratase: acnA.
(3) Isocitrate <=> 2-Oxoglutarate. Isocitrate + NADP+ <=> Oxalosuccinate + NADPH + H+ (R01899, EC 1.1.1.42). Catalysed by isocitrate dehydrogenase: GT370_02870. Then: Oxalosuccinate <=> 2-Oxoglutarate + CO2 (R00268, EC 1.1.1.42). Catalysed by isocitrate dehydrogenase: GT370_02870. Alternatively: Isocitrate + NADP+ <=> 2-Oxoglutarate + CO2 + NADPH + H+ (R00267, EC 1.1.1.42). Catalysed by isocitrate dehydrogenase: GT370_02870.

Ornithine biosynthesis, glutamate => ornithine (module M00028, complete in this genome)
(1) L-Glutamate <=> N-Acetyl-L-glutamate. Acetyl-CoA + L-Glutamate <=> CoA + N-Acetyl-L-glutamate (R00259, EC 2.3.1.1). Catalysed by glutamate N-acetyltransferase / amino-acid N-acetyltransferase: argJ (GT370_17780).
(2) N-Acetyl-L-glutamate <=> N-Acetyl-L-glutamate 5-phosphate. ATP + N-Acetyl-L-glutamate <=> ADP + N-Acetyl-L-glutamate 5-phosphate (R02649, EC 2.7.2.8). Catalysed by acetylglutamate kinase: argB (GT370_07045).
(3) N-Acetyl-L-glutamate 5-phosphate <=> N-Acetyl-L-glutamate 5-semialdehyde. N-Acetyl-L-glutamate 5-semialdehyde + Orthophosphate + NADP+ <=> N-Acetyl-L-glutamate 5-phosphate + NADPH + H+ (R03443, EC 1.2.1.38). Catalysed by N-acetyl-gamma-glutamyl-phosphate reductase: argC (GT370_02635).
(4) N-Acetyl-L-glutamate 5-semialdehyde <=> N-Acetylornithine. N-Acetylornithine + 2-Oxoglutarate <=> N-Acetyl-L-glutamate 5-semialdehyde + L-Glutamate (R02283, EC 2.6.1.11). Catalysed by acetylornithine/N-succinyldiaminopimelate aminotransferase: GT370_17145.
(5) N-Acetylornithine <=> L-Ornithine. N-Acetylornithine + H2O <=> Acetate + L-Ornithine (R00669, EC 3.5.1.16). Catalysed by acetylornithine deacetylase: argE (GT370_08250). Alternatively: N-Acetylornithine + L-Glutamate <=> L-Ornithine + N-Acetyl-L-glutamate (R02282, EC 2.3.1.35). Catalysed by glutamate N-acetyltransferase / amino-acid N-acetyltransferase: argJ.

Guanine ribonucleotide biosynthesis, IMP => GDP,GTP (module M00050, complete in this genome)
(1) IMP <=> Xanthosine 5'-phosphate. IMP + NAD+ + H2O <=> Xanthosine 5'-phosphate + NADH + H+ (R01130, EC 1.1.1.205). Catalysed by IMP dehydrogenase: guaB (GT370_05860).
(2) Xanthosine 5'-phosphate <=> GMP. ATP + Xanthosine 5'-phosphate + Ammonia <=> AMP + Diphosphate + GMP (R01230, EC 6.3.5.2). Catalysed by GMP synthase (glutamine-hydrolysing): guaA (GT370_05370). Alternatively: ATP + Xanthosine 5'-phosphate + L-Glutamine + H2O <=> AMP + Diphosphate + GMP + L-Glutamate (R01231, EC 6.3.5.2). Catalysed by GMP synthase (glutamine-hydrolysing): guaA.
(3) GMP <=> GDP. ATP + GMP <=> ADP + GDP (R00332, EC 2.7.4.8). Catalysed by guanylate kinase: gmk (GT370_04505).
(4) GDP <=> GTP. ATP + GDP <=> ADP + GTP (R00330, EC 2.7.4.6). Catalysed by nucleoside-diphosphate kinase: ndk.

Pentose phosphate pathway, non-oxidative phase, fructose-6P => ribose-5P (module M00007, complete in this genome)
(1) D-Fructose 6-phosphate + D-Glyceraldehyde 3-phosphate <=> D-Erythrose 4-phosphate + D-Xylulose 5-phosphate (R01067, EC 2.2.1.1). Catalysed by transketolase: GT370_19760, GT370_19765.
(2) D-Erythrose 4-phosphate + D-Fructose 6-phosphate <=> Sedoheptulose 7-phosphate + D-Glyceraldehyde 3-phosphate. Sedoheptulose 7-phosphate + D-Glyceraldehyde 3-phosphate <=> D-Erythrose 4-phosphate + D-Fructose 6-phosphate (R08575, EC 2.2.1.2). Catalysed by transaldolase: fsa (GT370_02140).
(3) Sedoheptulose 7-phosphate + D-Glyceraldehyde 3-phosphate <=> D-Ribose 5-phosphate + D-Xylulose 5-phosphate (R01641, EC 2.2.1.1). Catalysed by transketolase: GT370_19760, GT370_19765.
(4) D-Xylulose 5-phosphate <=> D-Ribulose 5-phosphate. D-Ribulose 5-phosphate <=> D-Xylulose 5-phosphate (R01529, EC 5.1.3.1). Catalysed by ribulose-phosphate 3-epimerase: rpe (GT370_01425).
(5) D-Ribulose 5-phosphate <=> D-Ribose 5-phosphate. D-Ribose 5-phosphate <=> D-Ribulose 5-phosphate (R01056, EC 5.3.1.6). Catalysed by ribose 5-phosphate isomerase B: rpiB (GT370_03935).

Coenzyme A biosynthesis, pantothenate => CoA (module M00120, complete in this genome)
(1) Pantothenate <=> D-4'-Phosphopantothenate. ATP + Pantothenate <=> ADP + D-4'-Phosphopantothenate (R03018, EC 2.7.1.33). Catalysed by type III pantothenate kinase: GT370_11915.
(2) D-4'-Phosphopantothenate <=> (R)-4'-Phosphopantothenoyl-L-cysteine. CTP + D-4'-Phosphopantothenate + L-Cysteine <=> CMP + Diphosphate + (R)-4'-Phosphopantothenoyl-L-cysteine (R04231, EC 6.3.2.5). Catalysed by phosphopantothenoylcysteine decarboxylase / phosphopantothenate---cysteine ligase: coaBC (GT370_02340).
(3) (R)-4'-Phosphopantothenoyl-L-cysteine <=> Pantetheine 4'-phosphate. (R)-4'-Phosphopantothenoyl-L-cysteine <=> Pantetheine 4'-phosphate + CO2 (R03269, EC 4.1.1.36). Catalysed by phosphopantothenoylcysteine decarboxylase / phosphopantothenate---cysteine ligase: coaBC.
(4) Pantetheine 4'-phosphate <=> Dephospho-CoA. ATP + Pantetheine 4'-phosphate <=> Diphosphate + Dephospho-CoA (R03035, EC 2.7.7.3). Catalysed by pantetheine-phosphate adenylyltransferase: coaD (GT370_04495).
(5) Dephospho-CoA <=> CoA. ATP + Dephospho-CoA <=> ADP + CoA (R00130, EC 2.7.1.24). Catalysed by dephospho-CoA kinase: coaE (GT370_17130).

dTDP-L-Rha biosynthesis, Glc-1P => dTDP-L-Rha (module M00793, complete in this genome)
(1) D-Glucose 1-phosphate <=> dTDP-glucose. dTTP + D-Glucose 1-phosphate <=> Diphosphate + dTDP-glucose (R02328, EC 2.7.7.24). Catalysed by glucose-1-phosphate thymidylyltransferase: rfbA (GT370_08700).
(2) dTDP-glucose <=> dTDP-4-oxo-6-deoxy-D-glucose. dTDP-glucose <=> dTDP-4-oxo-6-deoxy-D-glucose + H2O (R06513, EC 4.2.1.46). Catalysed by dTDP-glucose 4,6-dehydratase: rfbB (GT370_08695).
(3) dTDP-4-oxo-6-deoxy-D-glucose <=> dTDP-4-dehydro-beta-L-rhamnose (R06514, EC 5.1.3.13). Catalysed by dTDP-4-dehydrorhamnose 3,5-epimerase: rfbC (GT370_08705).
(4) dTDP-4-dehydro-beta-L-rhamnose <=> dTDP-L-rhamnose. dTDP-L-rhamnose + NADP+ <=> dTDP-4-dehydro-beta-L-rhamnose + NADPH + H+ (R02777, EC 1.1.1.133). Catalysed by dTDP-4-dehydrorhamnose reductase: rfbD (GT370_08710).

Lipoic acid biosynthesis, plants and bacteria, octanoyl-ACP => dihydrolipoyl-E2/H (module M00881, complete in this genome)
(1) Octanoyl-[acp] <=> [Lipoyl-carrier protein E2]-N6-octanoyl-L-lysine. Octanoyl-[acp] + Lipoyl-carrier protein E2 <=> [Lipoyl-carrier protein E2]-N6-octanoyl-L-lysine + Acyl-carrier protein (R12427, EC 2.3.1.181). Catalysed by lipoyl(octanoyl) transferase: lipB (GT370_06195).
(2) [Lipoyl-carrier protein E2]-N6-octanoyl-L-lysine <=> Enzyme N6-(dihydrolipoyl)lysine. [Lipoyl-carrier protein E2]-N6-octanoyl-L-lysine + [Fe-S] cluster scaffold protein carrying a [4Fe-4S]2+ cluster + 2 S-Adenosyl-L-methionine + 2 Reduced [2Fe-2S] ferredoxin + 8 H+ <=> Enzyme N6-(dihydrolipoyl)lysine + [Fe-S] cluster scaffold protein + 2 Hydrogen sulfide + 4 Fe2+ + 2 L-Methionine + 2 5'-Deoxyadenosine + 2 Oxidized [2Fe-2S] ferredoxin (R12423, EC 2.8.1.8). Catalysed by lipoyl synthase: lipA (GT370_08205).
(3) From the substrate of step 1: Octanoyl-[acp] <=> [Glycine cleavage system H]-N6-octanoyl-L-lysine. Octanoyl-[acp] + Glycine cleavage system H <=> [Glycine cleavage system H]-N6-octanoyl-L-lysine + Acyl-carrier protein (R12428, EC 2.3.1.181). Catalysed by lipoyl(octanoyl) transferase: lipB.
(4) [Glycine cleavage system H]-N6-octanoyl-L-lysine <=> Dihydrolipoylprotein. [Glycine cleavage system H]-N6-octanoyl-L-lysine + [Fe-S] cluster scaffold protein carrying a [4Fe-4S]2+ cluster + 2 S-Adenosyl-L-methionine + 2 Reduced [2Fe-2S] ferredoxin + 8 H+ <=> Dihydrolipoylprotein + [Fe-S] cluster scaffold protein + 2 Hydrogen sulfide + 4 Fe2+ + 2 L-Methionine + 2 5'-Deoxyadenosine + 2 Oxidized [2Fe-2S] ferredoxin (R12424, EC 2.8.1.8). Catalysed by lipoyl synthase: lipA.

Serine biosynthesis, glycerate-3P => serine (module M00020, complete in this genome)
(1) 3-Phospho-D-glycerate <=> 3-Phosphonooxypyruvate. 3-Phospho-D-glycerate + NAD+ <=> 3-Phosphonooxypyruvate + NADH + H+ (R01513, EC 1.1.1.95). Catalysed by D-3-phosphoglycerate dehydrogenase / 2-oxoglutarate reductase: GT370_15085.
(2) 3-Phosphonooxypyruvate <=> O-Phospho-L-serine. O-Phospho-L-serine + 2-Oxoglutarate <=> 3-Phosphonooxypyruvate + L-Glutamate (R04173, EC 2.6.1.52). Catalysed by phosphoserine aminotransferase: GT370_02960.
(3) O-Phospho-L-serine <=> L-Serine. O-Phospho-L-serine + H2O <=> L-Serine + Orthophosphate (R00582, EC 3.1.3.3). Catalysed by phosphoserine phosphatase: serB (GT370_16355).

Phosphatidylcholine (PC) biosynthesis, PE => PC (module M00091, complete in this genome)
(1) Phosphatidylethanolamine <=> Phosphatidyl-N-methylethanolamine. S-Adenosyl-L-methionine + Phosphatidylethanolamine <=> S-Adenosyl-L-homocysteine + Phosphatidyl-N-methylethanolamine (R02056, EC 2.1.1.17). Catalysed by phosphatidylethanolamine/phosphatidyl-N-methylethanolamine N-methyltransferase: GT370_13355.
(2) Phosphatidyl-N-methylethanolamine <=> Phosphatidyl-N-dimethylethanolamine. S-Adenosyl-L-methionine + Phosphatidyl-N-methylethanolamine <=> S-Adenosyl-L-homocysteine + Phosphatidyl-N-dimethylethanolamine (R03424, EC 2.1.1.71). Catalysed by phosphatidylethanolamine/phosphatidyl-N-methylethanolamine N-methyltransferase: GT370_13355.
(3) Phosphatidyl-N-dimethylethanolamine <=> Phosphatidylcholine. S-Adenosyl-L-methionine + Phosphatidyl-N-dimethylethanolamine <=> S-Adenosyl-L-homocysteine + Phosphatidylcholine (R01320, EC 2.1.1.71). Catalysed by phosphatidylethanolamine/phosphatidyl-N-methylethanolamine N-methyltransferase: GT370_13355.

GDP-Man biosynthesis, Fru-6P => GDP-Man (module M01000, complete in this genome)
(1) D-Fructose 6-phosphate <=> D-Mannose 6-phosphate. D-Mannose 6-phosphate <=> D-Fructose 6-phosphate (R00772, EC 5.3.1.8). Catalysed by mannose-1-phosphate guanylyltransferase / mannose-6-phosphate isomerase: GT370_12085.
(2) D-Mannose 6-phosphate <=> D-Mannose 1-phosphate (R01818, EC 5.4.2.8). Catalysed by phosphomannomutase: GT370_17545.
(3) D-Mannose 1-phosphate <=> GDP-mannose. GTP + D-Mannose 1-phosphate <=> Diphosphate + GDP-mannose (R00885, EC 2.7.7.13). Catalysed by mannose-1-phosphate guanylyltransferase / mannose-6-phosphate isomerase: GT370_12085.

GDP-D-Rha biosynthesis, GDP-Man => GDP-D-Rha (module M01018, complete in this genome)
(1) GDP-mannose <=> GDP-4-dehydro-6-deoxy-D-mannose. GDP-mannose <=> GDP-4-dehydro-6-deoxy-D-mannose + H2O (R00888, EC 4.2.1.47). Catalysed by GDPmannose 4,6-dehydratase: GT370_03250.
(2) GDP-4-dehydro-6-deoxy-D-mannose <=> GDP-6-deoxy-D-mannose. GDP-6-deoxy-D-mannose + NAD+ <=> GDP-4-dehydro-6-deoxy-D-mannose + NADH + H+ (R03397, EC 1.1.1.281). Catalysed by GDP-4-dehydro-6-deoxy-D-mannose reductase: GT370_03245. Alternatively: GDP-6-deoxy-D-mannose + NADP+ <=> GDP-4-dehydro-6-deoxy-D-mannose + NADPH + H+ (R03399, EC 1.1.1.281). Catalysed by GDP-4-dehydro-6-deoxy-D-mannose reductase: GT370_03245.

Cysteine biosynthesis, serine => cysteine (module M00021, complete in this genome)
(1) L-Serine <=> O-Acetyl-L-serine. L-Serine + Acetyl-CoA <=> O-Acetyl-L-serine + CoA (R00586, EC 2.3.1.30). Catalysed by serine O-acetyltransferase: cysE (GT370_01935), GT370_10785.
(2) O-Acetyl-L-serine + Hydrogen sulfide <=> L-Cysteine. O-Acetyl-L-serine + Hydrogen sulfide <=> L-Cysteine + Acetate (R00897, EC 2.5.1.47). Catalysed by cysteine synthase: cysK (GT370_09475).

Glutathione biosynthesis, glutamate => glutathione (module M00118, complete in this genome)
(1) L-Glutamate <=> gamma-L-Glutamyl-L-cysteine. ATP + L-Glutamate + L-Cysteine <=> ADP + Orthophosphate + gamma-L-Glutamyl-L-cysteine (R00894, EC 6.3.2.2). Catalysed by glutamate---cysteine ligase: GT370_11780.
(2) gamma-L-Glutamyl-L-cysteine <=> Glutathione. ATP + gamma-L-Glutamyl-L-cysteine + Glycine <=> ADP + Orthophosphate + Glutathione (R00497, EC 6.3.2.3). Catalysed by glutathione synthase: gshB (GT370_13995).

Phosphate acetyltransferase-acetate kinase pathway, acetyl-CoA => acetate (module M00579, complete in this genome)
(1) Acetyl-CoA <=> Acetyl phosphate. Acetyl-CoA + Orthophosphate <=> CoA + Acetyl phosphate (R00230, EC 2.3.1.8). Catalysed by phosphate acetyltransferase: GT370_15590.
(2) Acetyl phosphate <=> Acetate. ATP + Acetate <=> ADP + Acetyl phosphate (R00315, EC 2.7.2.1). Catalysed by acetate kinase: GT370_15585.

CAM (Crassulacean acid metabolism), dark (module M00168, complete in this genome)
(1) Phosphoenolpyruvate + CO2 <=> Oxaloacetate. Orthophosphate + Oxaloacetate <=> H2O + Phosphoenolpyruvate + CO2 (R00345, EC 4.1.1.31). Catalysed by phosphoenolpyruvate carboxylase: ppc (GT370_16515).
(2) Oxaloacetate <=> (S)-Malate. (S)-Malate + NAD+ <=> Oxaloacetate + NADH + H+ (R00342, EC 1.1.1.37). Catalysed by malate dehydrogenase: GT370_17395.

UDP-GlcA/GalA biosynthesis, UDP-Glc => UDP-GlcA => UDP-GalA (module M00999, complete in this genome)
(1) UDP-glucose <=> UDP-glucuronate. UDP-glucose + H2O + 2 NAD+ <=> UDP-glucuronate + 2 NADH + 2 H+ (R00286, EC 1.1.1.22). Catalysed by UDPglucose 6-dehydrogenase: GT370_13290.
(2) UDP-glucuronate <=> UDP-D-galacturonate (R01385, EC 5.1.3.6). Catalysed by UDP-glucuronate 4-epimerase: GT370_15180.

Citrate cycle (TCA cycle, Krebs cycle) (module M00009, partly present)
(1) Acetyl-CoA + Oxaloacetate <=> Citrate. Reaction R00351 (gltA, prpC), as in step 1 of module M00010.
(2) Citrate <=> Isocitrate. Reaction R01325 (acnA), as in step 2 of module M00010. Then: Reaction R01900 (acnA), as in step 2 of module M00010. Alternatively: Reaction R01324 (acnA), as in step 2 of module M00010.
(3) Isocitrate <=> 2-Oxoglutarate. Reaction R01899 (GT370_02870), as in step 3 of module M00010. Then: Reaction R00268 (GT370_02870), as in step 3 of module M00010. Alternatively: Reaction R00267 (GT370_02870), as in step 3 of module M00010.
(4) 2-Oxoglutarate + Enzyme N6-(lipoyl)lysine => [Dihydrolipoyllysine-residue succinyltransferase] S-succinyldihydrolipoyllysine. 2-Oxoglutarate + Thiamin diphosphate <=> 3-Carboxy-1-hydroxypropyl-ThPP + CO2 (R00621, EC 1.2.4.2). Catalysed by 2-oxoglutarate dehydrogenase E1 component: GT370_17365. Then: 3-Carboxy-1-hydroxypropyl-ThPP + Enzyme N6-(lipoyl)lysine <=> [Dihydrolipoyllysine-residue succinyltransferase] S-succinyldihydrolipoyllysine + Thiamin diphosphate (R03316, EC 1.2.4.2). Catalysed by 2-oxoglutarate dehydrogenase E1 component: GT370_17365. Alternatively: 2-Oxoglutarate + Enzyme N6-(lipoyl)lysine <=> [Dihydrolipoyllysine-residue succinyltransferase] S-succinyldihydrolipoyllysine + CO2 (R01700, EC 1.2.4.2). Catalysed by 2-oxoglutarate dehydrogenase E1 component: GT370_17365.
(5) [Dihydrolipoyllysine-residue succinyltransferase] S-succinyldihydrolipoyllysine => Succinyl-CoA + Enzyme N6-(dihydrolipoyl)lysine. Succinyl-CoA + Enzyme N6-(dihydrolipoyl)lysine <=> CoA + [Dihydrolipoyllysine-residue succinyltransferase] S-succinyldihydrolipoyllysine (R02570, EC 2.3.1.61). Catalysed by 2-oxoglutarate dehydrogenase E2 component (dihydrolipoamide succinyltransferase): odhB (GT370_17370).
(6) Enzyme N6-(dihydrolipoyl)lysine <=> Enzyme N6-(lipoyl)lysine. Enzyme N6-(dihydrolipoyl)lysine + NAD+ <=> Enzyme N6-(lipoyl)lysine + NADH + H+ (R07618, EC 1.8.1.4). Catalysed by dihydrolipoyl dehydrogenase: lpdA (GT370_02695).
(7) Succinyl-CoA <=> Succinate. ATP + Succinate + CoA <=> ADP + Orthophosphate + Succinyl-CoA (R00405, EC 6.2.1.5). Catalysed by succinyl-CoA synthetase alpha subunit: sucD (GT370_17360); succinyl-CoA synthetase beta subunit: sucC (GT370_17355). Alternatively: Succinyl-CoA + Acetate <=> Acetyl-CoA + Succinate (R10343, EC 2.8.3.18). Catalysed by succinyl-CoA:acetate CoA-transferase: GT370_08565.
(8) Succinate <=> Fumarate. Quinone + Succinate <=> Hydroquinone + Fumarate (R02164, EC 1.3.5.1). Catalysed by succinate dehydrogenase iron-sulfur subunit: GT370_03680; succinate dehydrogenase cytochrome b subunit: sdhC (GT370_03665); succinate dehydrogenase membrane anchor subunit: sdhD (GT370_03670).
(9) Fumarate <=> (S)-Malate. (S)-Malate <=> Fumarate + H2O (R01082, EC 4.2.1.2). Catalysed by fumarate hydratase, class II: fumC (GT370_04980).
(10) (S)-Malate <=> Oxaloacetate. Reaction R00342 (GT370_17395), as in step 2 of module M00168.

De novo purine biosynthesis, PRPP + glutamine => IMP (module M00048, partly present)
(1) 5-Phospho-alpha-D-ribose 1-diphosphate + L-Glutamine <=> 5-Phosphoribosylamine. 5-Phosphoribosylamine + Diphosphate + L-Glutamate <=> L-Glutamine + 5-Phospho-alpha-D-ribose 1-diphosphate + H2O (R01072, EC 2.4.2.14). Catalysed by amidophosphoribosyltransferase: purF (GT370_14130).
(2) 5-Phosphoribosylamine <=> 5'-Phosphoribosylglycinamide. ATP + 5-Phosphoribosylamine + Glycine <=> ADP + Orthophosphate + 5'-Phosphoribosylglycinamide (R04144, EC 6.3.4.13). Catalysed by phosphoribosylamine---glycine ligase: purD (GT370_03610).
(3) 5'-Phosphoribosylglycinamide <=> 5'-Phosphoribosyl-N-formylglycinamide. 10-Formyltetrahydrofolate + 5'-Phosphoribosylglycinamide <=> Tetrahydrofolate + 5'-Phosphoribosyl-N-formylglycinamide (R04325, EC 2.1.2.2). Catalysed by phosphoribosylglycinamide formyltransferase 1: purN (GT370_11470).
(4) 5'-Phosphoribosyl-N-formylglycinamide <=> 2-(Formamido)-N1-(5'-phosphoribosyl)acetamidine. ATP + 5'-Phosphoribosyl-N-formylglycinamide + L-Glutamine + H2O <=> ADP + Orthophosphate + 2-(Formamido)-N1-(5'-phosphoribosyl)acetamidine + L-Glutamate (R04463, EC 6.3.5.3). Catalysed by phosphoribosylformylglycinamidine synthase subunit PurS: purS (GT370_02020); phosphoribosylformylglycinamidine synthase subunit PurQ / glutaminase: purQ (GT370_02005); phosphoribosylformylglycinamidine synthase subunit PurL: purL (GT370_02000).
(5) 2-(Formamido)-N1-(5'-phosphoribosyl)acetamidine <=> Aminoimidazole ribotide. Reaction R04208. No gene is listed for this step.
(6) Aminoimidazole ribotide <=> 5-Carboxyamino-1-(5-phospho-D-ribosyl)imidazole. Reaction R07404. No gene is listed for this step.
(7) 5-Carboxyamino-1-(5-phospho-D-ribosyl)imidazole <=> 1-(5-Phospho-D-ribosyl)-5-amino-4-imidazolecarboxylate (R07405, EC 5.4.99.18). Catalysed by 5-(carboxyamino)imidazole ribonucleotide mutase: purE (GT370_16945).
(8) 1-(5-Phospho-D-ribosyl)-5-amino-4-imidazolecarboxylate <=> 1-(5'-Phosphoribosyl)-5-amino-4-(N-succinocarboxamide)-imidazole. ATP + 1-(5-Phospho-D-ribosyl)-5-amino-4-imidazolecarboxylate + L-Aspartate <=> ADP + Orthophosphate + 1-(5'-Phosphoribosyl)-5-amino-4-(N-succinocarboxamide)-imidazole (R04591, EC 6.3.2.6). Catalysed by phosphoribosylaminoimidazole-succinocarboxamide synthase: GT370_02025.
(9) 1-(5'-Phosphoribosyl)-5-amino-4-(N-succinocarboxamide)-imidazole <=> 1-(5'-Phosphoribosyl)-5-amino-4-imidazolecarboxamide. 1-(5'-Phosphoribosyl)-5-amino-4-(N-succinocarboxamide)-imidazole <=> Fumarate + 1-(5'-Phosphoribosyl)-5-amino-4-imidazolecarboxamide (R04559, EC 4.3.2.2). Catalysed by adenylosuccinate lyase: purB (GT370_04570).
(10) 1-(5'-Phosphoribosyl)-5-amino-4-imidazolecarboxamide <=> 1-(5'-Phosphoribosyl)-5-formamido-4-imidazolecarboxamide. 10-Formyltetrahydrofolate + 1-(5'-Phosphoribosyl)-5-amino-4-imidazolecarboxamide <=> Tetrahydrofolate + 1-(5'-Phosphoribosyl)-5-formamido-4-imidazolecarboxamide (R04560, EC 2.1.2.3). Catalysed by phosphoribosylaminoimidazolecarboxamide formyltransferase / IMP cyclohydrolase: purH (GT370_01380).
(11) 1-(5'-Phosphoribosyl)-5-formamido-4-imidazolecarboxamide <=> IMP. IMP + H2O <=> 1-(5'-Phosphoribosyl)-5-formamido-4-imidazolecarboxamide (R01127, EC 3.5.4.10). Catalysed by phosphoribosylaminoimidazolecarboxamide formyltransferase / IMP cyclohydrolase: purH.

Lysine biosynthesis, succinyl-DAP pathway, aspartate => lysine (module M00016, partly present)
(1) L-Aspartate <=> 4-Phospho-L-aspartate. ATP + L-Aspartate <=> ADP + 4-Phospho-L-aspartate (R00480, EC 2.7.2.4). Catalysed by aspartate kinase: GT370_06055.
(2) 4-Phospho-L-aspartate <=> L-Aspartate 4-semialdehyde. Reaction R02291. No gene is listed for this step.
(3) L-Aspartate 4-semialdehyde <=> (2S,4S)-4-Hydroxy-2,3,4,5-tetrahydrodipicolinate. L-Aspartate 4-semialdehyde + Pyruvate <=> (2S,4S)-4-Hydroxy-2,3,4,5-tetrahydrodipicolinate + H2O (R10147, EC 4.3.3.7). Catalysed by 4-hydroxy-tetrahydrodipicolinate synthase: dapA (GT370_01550), GT370_08840, GT370_18570, GT370_20060.
(4) (2S,4S)-4-Hydroxy-2,3,4,5-tetrahydrodipicolinate <=> 2,3,4,5-Tetrahydrodipicolinate. 2,3,4,5-Tetrahydrodipicolinate + NAD+ + H2O <=> (2S,4S)-4-Hydroxy-2,3,4,5-tetrahydrodipicolinate + NADH + H+ (R04198, EC 1.17.1.8). Catalysed by 4-hydroxy-tetrahydrodipicolinate reductase: dapB (GT370_02290). Alternatively: 2,3,4,5-Tetrahydrodipicolinate + NADP+ + H2O <=> (2S,4S)-4-Hydroxy-2,3,4,5-tetrahydrodipicolinate + NADPH + H+ (R04199, EC 1.17.1.8). Catalysed by 4-hydroxy-tetrahydrodipicolinate reductase: dapB.
(5) 2,3,4,5-Tetrahydrodipicolinate <=> N-Succinyl-2-L-amino-6-oxoheptanedioate. Succinyl-CoA + 2,3,4,5-Tetrahydrodipicolinate + H2O <=> CoA + N-Succinyl-2-L-amino-6-oxoheptanedioate (R04365, EC 2.3.1.117). Catalysed by 2,3,4,5-tetrahydropyridine-2,6-dicarboxylate N-succinyltransferase: dapD (GT370_05515).
(6) N-Succinyl-2-L-amino-6-oxoheptanedioate <=> N-Succinyl-LL-2,6-diaminoheptanedioate. N-Succinyl-LL-2,6-diaminoheptanedioate + 2-Oxoglutarate <=> N-Succinyl-2-L-amino-6-oxoheptanedioate + L-Glutamate (R04475, EC 2.6.1.17). Catalysed by acetylornithine/N-succinyldiaminopimelate aminotransferase: GT370_17145; N-succinyldiaminopimelate aminotransferase: GT370_16755.
(7) N-Succinyl-LL-2,6-diaminoheptanedioate <=> LL-2,6-Diaminoheptanedioate. N-Succinyl-LL-2,6-diaminoheptanedioate + H2O <=> Succinate + LL-2,6-Diaminoheptanedioate (R02734, EC 3.5.1.18). Catalysed by succinyl-diaminopimelate desuccinylase: dapE (GT370_05510).
(8) LL-2,6-Diaminoheptanedioate <=> meso-2,6-Diaminoheptanedioate (R02735, EC 5.1.1.7). Catalysed by diaminopimelate epimerase: dapF (GT370_14065).
(9) meso-2,6-Diaminoheptanedioate <=> L-Lysine. meso-2,6-Diaminoheptanedioate <=> L-Lysine + CO2 (R00451, EC 4.1.1.20). Catalysed by diaminopimelate decarboxylase: lysA (GT370_02595).

Cobalamin biosynthesis, aerobic, uroporphyrinogen III => precorrin 2 => cobyrinate a,c-diamide (module M00925, partly present)
(1) Uroporphyrinogen III <=> Precorrin 2. 2 S-Adenosyl-L-methionine + Uroporphyrinogen III <=> 2 S-Adenosyl-L-homocysteine + Precorrin 2 (R03194, EC 2.1.1.107). Catalysed by uroporphyrin-III C-methyltransferase: cobA (GT370_01870), cobA (GT370_19655).
(2) Precorrin 2 <=> Precorrin 3A. S-Adenosyl-L-methionine + Precorrin 2 <=> S-Adenosyl-L-homocysteine + Precorrin 3A + H+ (R03948, EC 2.1.1.130). Catalysed by precorrin-2/cobalt-factor-2 C20-methyltransferase: GT370_20530.
(3) Precorrin 3A <=> Precorrin 3B. Precorrin 3A + Oxygen + NADH + H+ <=> Precorrin 3B + NAD+ + H2O (R05217, EC 1.14.13.83). Catalysed by precorrin-3B synthase: GT370_20540.
(4) Precorrin 3B <=> Precorrin 4. Reaction R05180. No gene is listed for this step.
(5) Precorrin 4 <=> Precorrin 5. S-Adenosyl-L-methionine + Precorrin 4 <=> S-Adenosyl-L-homocysteine + Precorrin 5 (R05181, EC 2.1.1.133). Catalysed by precorrin-4/cobalt-precorrin-4 C11-methyltransferase: cobM (GT370_20505).
(6) Precorrin 5 <=> Precorrin 6X. Precorrin 6X + Acetate + S-Adenosyl-L-homocysteine <=> Precorrin 5 + S-Adenosyl-L-methionine + H2O (R05219, EC 2.1.1.152). Catalysed by precorrin-6A synthase: cobF (GT370_20495).
(7) Precorrin 6X <=> Precorrin 6Y. Precorrin 6Y + NADP+ <=> Precorrin 6X + NADPH + H+ (R05150, EC 1.3.1.54). Catalysed by precorrin-6A/cobalt-precorrin-6A reductase: GT370_20520.
(8) Precorrin 6Y <=> Precorrin 8X. 2 S-Adenosyl-L-methionine + Precorrin 6Y <=> 2 S-Adenosyl-L-homocysteine + Precorrin 8X + CO2 (R05149, EC 2.1.1.132). Catalysed by precorrin-6B C5,15-methyltransferase / cobalt-precorrin-6B C5,C15-methyltransferase: cbiE (GT370_20515).
(9) Precorrin 8X <=> Hydrogenobyrinate (R05177, EC 5.4.99.61). Catalysed by precorrin-8X/cobalt-precorrin-8 methylmutase: GT370_20535.
(10) Hydrogenobyrinate <=> Hydrogenobyrinate a,c diamide. Reaction R05224. No gene is listed for this step.
(11) Hydrogenobyrinate a,c diamide <=> Cob(II)yrinate a,c diamide. Hydrogenobyrinate a,c diamide + Cobalt ion + ATP + H2O <=> Cob(II)yrinate a,c diamide + Orthophosphate + ADP + H+ (R05227, EC 6.6.1.2). Catalysed by cobaltochelatase CobN: cobN (GT370_20545); cobaltochelatase CobS: cobS (GT370_12105).

Tetrahydrofolate biosynthesis, mediated by ribA and trpF, GTP => THF (module M00840, partly present)
(1) GTP <=> 2,5-Diamino-6-(5-phospho-D-ribosylamino)pyrimidin-4(3H)-one. GTP + 4 H2O <=> Formate + 2,5-Diamino-6-(5-phospho-D-ribosylamino)pyrimidin-4(3H)-one + 2 Orthophosphate (R00425, EC 3.5.4.25). Catalysed by GTP cyclohydrolase II: ribA (GT370_01080); 3,4-dihydroxy 2-butanone 4-phosphate synthase / GTP cyclohydrolase II: ribB (GT370_03960).
(2) 2,5-Diamino-6-(5-phospho-D-ribosylamino)pyrimidin-4(3H)-one <=> Dihydroneopterin phosphate. Reaction R11072. No gene is listed for this step.
(3) Dihydroneopterin phosphate <=> 7,8-Dihydroneopterin. Reaction R04621. No gene is listed for this step.
(4) 7,8-Dihydroneopterin <=> 6-(Hydroxymethyl)-7,8-dihydropterin. 7,8-Dihydroneopterin <=> Glycolaldehyde + 6-(Hydroxymethyl)-7,8-dihydropterin (R03504, EC 4.1.2.25). Catalysed by 7,8-dihydroneopterin aldolase/epimerase/oxygenase: folB (GT370_16265).
(5) 6-(Hydroxymethyl)-7,8-dihydropterin <=> 6-Hydroxymethyl-7,8-dihydropterin diphosphate. ATP + 6-(Hydroxymethyl)-7,8-dihydropterin <=> AMP + 6-Hydroxymethyl-7,8-dihydropterin diphosphate (R03503, EC 2.7.6.3). Catalysed by 2-amino-4-hydroxy-6-hydroxymethyldihydropteridine diphosphokinase: folK (GT370_01570).
(6) From the product of step 4: 6-(Hydroxymethyl)-7,8-dihydropterin <=> Dihydropteroate. 6-(Hydroxymethyl)-7,8-dihydropterin + 4-Aminobenzoate <=> Dihydropteroate + H2O (R03066, EC 2.5.1.15). Catalysed by dihydropteroate synthase: folP (GT370_10715).
(7) From the product of step 5: 6-Hydroxymethyl-7,8-dihydropterin diphosphate <=> Dihydropteroate. 6-Hydroxymethyl-7,8-dihydropterin diphosphate + 4-Aminobenzoate <=> Diphosphate + Dihydropteroate (R03067, EC 2.5.1.15). Catalysed by dihydropteroate synthase: folP.
(8) Dihydropteroate <=> Dihydrofolate. ATP + Dihydropteroate + L-Glutamate <=> ADP + Orthophosphate + Dihydrofolate (R02237, EC 6.3.2.12, 6.3.2.17). Catalysed by dihydrofolate synthase / folylpolyglutamate synthase: GT370_17460.
(9) Dihydrofolate <=> Tetrahydrofolate. Tetrahydrofolate + NAD+ <=> Dihydrofolate + NADH + H+ (R00936, EC 1.5.1.3). Catalysed by dihydrofolate reductase: GT370_13435. Alternatively: Tetrahydrofolate + NADP+ <=> Dihydrofolate + NADPH + H+ (R00939, EC 1.5.1.3). Catalysed by dihydrofolate reductase: GT370_13435.

Methylcitrate cycle (module M00982, partly present)
(1) Oxaloacetate + Propanoyl-CoA <=> 2-Methylcitrate. 2-Methylcitrate + CoA <=> Propanoyl-CoA + Oxaloacetate + H2O (R00931, EC 2.3.3.5). Catalysed by 2-methylcitrate synthase: prpC.
(2) 2-Methylcitrate <=> 2-Methyl-trans-aconitate. 2-Methylcitrate <=> 2-Methyl-trans-aconitate + H2O (R11263, EC 4.2.1.117). Catalysed by 2-methylcitrate dehydratase (2-methyl-trans-aconitate forming): acnD (GT370_07070).
(3) 2-Methyl-trans-aconitate <=> (Z)-But-2-ene-1,2,3-tricarboxylate (R11264, EC 5.3.3.-). Catalysed by 2-methylaconitate isomerase: GT370_07065.
